Phenylalanine metabolism in Brachyspira pilosicoli P43 6 78
Subsystem of AGORA2 Brachyspira pilosicoli P43 6 78, a genome-scale metabolic model of Brachyspira pilosicoli P43 6 78, version 2.01. It holds 11 reactions and 17 genes.

reaction | equation | compartment | EC | gene rule | PMID
L-Arogenate hydro-lyase | L-Arogenate + H+ => CO2 + H2O + L-phenylalanine | cytosol | 4.2.1.51 | BPP43_RS10905 | -
Phenylalanine Transaminase | 2-Oxoglutarate + L-phenylalanine <=> L-glutamate + keto-phenylpyruvate | cytosol | 2.6.1.1, 2.6.1.42, 2.6.1.5, 2.6.1.57, 2.6.1.58, 2.6.1.9 | unknown gene and (BPP43_RS00115 or WP_015273807.1) | -
L-arogenate aminotransferase | L-Arogenate + 2-Oxoglutarate <=> L-glutamate + Prephenate | cytosol | - | WP_013244594.1 | -
prephenate dehydratase | H+ + Prephenate => CO2 + H2O + keto-phenylpyruvate | cytosol | 4.2.1.51 | BPP43_RS09085 or BPP43_RS10905 | -
3-deoxy-D-arabino-heptulosonate 7-phosphate synthetase | D-Erythrose 4-phosphate + H2O + Phosphoenolpyruvate => 2-Dehydro-3-deoxy-D-arabino-heptonate 7-phosphate + phosphate | cytosol | 4.1.2.15 | unknown genes and (BPP43_RS06945 or BPP43_RS10325) | -
3-dehydroquinate synthase | 2-Dehydro-3-deoxy-D-arabino-heptonate 7-phosphate => 3-Dehydroquinate + phosphate | cytosol | 4.2.3.4 | BPP43_RS06695 or WP_015274527.1 | -
3-dehydroquinate dehydratase, irreversible | 3-Dehydroquinate => 3-Dehydroshikimate + H2O | cytosol | 4.2.1.10 | BPP43_RS07650 | -
shikimate dehydrogenase | 3-Dehydroshikimate + H+ + NADPH <=> NADP+ + Shikimate | cytosol | 1.1.1.25 | BPP43_RS07645 or WP_013244312.1 | -
shikimate kinase | ATP + Shikimate => ADP + H+ + Shikimate 5-phosphate | cytosol | 2.7.1.71 | BPP43_RS09090 or WP_013244015.1 | -
3-phosphoshikimate 1-carboxyvinyltransferase | Phosphoenolpyruvate + Shikimate 5-phosphate <=> 5-O-(1-Carboxyvinyl)-3-phosphoshikimate + phosphate | cytosol | 2.5.1.19 | BPP43_RS03490 | -
chorismate synthase | 5-O-(1-Carboxyvinyl)-3-phosphoshikimate => chorismate + phosphate | cytosol | 4.2.3.5 | BPP43_RS05865 or WP_014935464.1 | -